# Folate biosynthesis - Brevundimonas sp. LM2
KEGG pathway brl00790
Organism: Brevundimonas sp. LM2 (Prokaryotes > Bacteria > Alphaproteobacteria > Brevundimonas)
The steps and any description are KEGG's general ones. This genome's genes are matched to them by orthology.
Class: Metabolism > Metabolism of cofactors and vitamins

## Tetrahydrofolate biosynthesis, GTP => THF (module M00126, complete in this genome)
1. GTP => Formamidopyrimidine nucleoside triphosphate. GTP + H2O <=> Formamidopyrimidine nucleoside triphosphate (R00428, EC 3.5.4.16). Catalysed by GTP cyclohydrolase IA: BZG35_12285.
2. Formamidopyrimidine nucleoside triphosphate => 2,5-Diaminopyrimidine nucleoside triphosphate. Formamidopyrimidine nucleoside triphosphate + H2O <=> 2,5-Diaminopyrimidine nucleoside triphosphate + Formate (R05046, EC 3.5.4.16). Catalysed by GTP cyclohydrolase IA: BZG35_12285.
3. 2,5-Diaminopyrimidine nucleoside triphosphate <=> 2,5-Diamino-6-(5'-triphosphoryl-3',4'-trihydroxy-2'-oxopentyl)-amino-4-oxopyrimidine (R05048, EC 3.5.4.16). Catalysed by GTP cyclohydrolase IA: BZG35_12285.
4. 2,5-Diamino-6-(5'-triphosphoryl-3',4'-trihydroxy-2'-oxopentyl)-amino-4-oxopyrimidine => 7,8-Dihydroneopterin 3'-triphosphate. 7,8-Dihydroneopterin 3'-triphosphate + H2O <=> 2,5-Diamino-6-(5'-triphosphoryl-3',4'-trihydroxy-2'-oxopentyl)-amino-4-oxopyrimidine (R04639, EC 3.5.4.16). Catalysed by GTP cyclohydrolase IA: BZG35_12285.
5. 7,8-Dihydroneopterin 3'-triphosphate => Dihydroneopterin phosphate. Reaction R04638. No gene is listed for this step.
6. Dihydroneopterin phosphate => 7,8-Dihydroneopterin. Reaction R04621. No gene is listed for this step.
- Alternative to steps 5-6: 7,8-Dihydroneopterin 3'-triphosphate => 7,8-Dihydroneopterin. 7,8-Dihydroneopterin 3'-triphosphate + 3 H2O <=> 7,8-Dihydroneopterin + 3 Orthophosphate (R04620, EC 3.1.3.1). Catalysed by alkaline phosphatase D: BZG35_13875, BZG35_07345, BZG35_12040, BZG35_16510, BZG35_09800.
7. 7,8-Dihydroneopterin => 6-(Hydroxymethyl)-7,8-dihydropterin. 7,8-Dihydroneopterin <=> Glycolaldehyde + 6-(Hydroxymethyl)-7,8-dihydropterin (R03504, EC 4.1.2.25). Catalysed by 7,8-dihydroneopterin aldolase/epimerase/oxygenase: BZG35_15790.
8. 6-(Hydroxymethyl)-7,8-dihydropterin => 6-Hydroxymethyl-7,8-dihydropterin diphosphate. ATP + 6-(Hydroxymethyl)-7,8-dihydropterin <=> AMP + 6-Hydroxymethyl-7,8-dihydropterin diphosphate (R03503, EC 2.7.6.3). Catalysed by 2-amino-4-hydroxy-6-hydroxymethyldihydropteridine diphosphokinase: BZG35_11335.
9. From the product of step 7: 6-(Hydroxymethyl)-7,8-dihydropterin => Dihydropteroate. 6-(Hydroxymethyl)-7,8-dihydropterin + 4-Aminobenzoate <=> Dihydropteroate + H2O (R03066, EC 2.5.1.15). Catalysed by dihydropteroate synthase: BZG35_04415.
10. From the product of step 8: 6-Hydroxymethyl-7,8-dihydropterin diphosphate => Dihydropteroate. 6-Hydroxymethyl-7,8-dihydropterin diphosphate + 4-Aminobenzoate <=> Diphosphate + Dihydropteroate (R03067, EC 2.5.1.15). Catalysed by dihydropteroate synthase: BZG35_04415.
11. Dihydropteroate => Dihydrofolate. ATP + Dihydropteroate + L-Glutamate <=> ADP + Orthophosphate + Dihydrofolate (R02237, EC 6.3.2.12, 6.3.2.17). Catalysed by dihydrofolate synthase / folylpolyglutamate synthase: BZG35_15950.
12. Dihydrofolate <=> Tetrahydrofolate. Tetrahydrofolate + NAD+ <=> Dihydrofolate + NADH + H+ (R00936, EC 1.5.1.3). Catalysed by dihydrofolate reductase: BZG35_11185. Alternatively: Tetrahydrofolate + NADP+ <=> Dihydrofolate + NADPH + H+ (R00939, EC 1.5.1.3). Catalysed by dihydrofolate reductase: BZG35_11185.

## PreQ1 biosynthesis, GTP => 7-Aminomethyl-7-deazaguanine (module M00988, complete in this genome)
1. GTP => Formamidopyrimidine nucleoside triphosphate. Reaction R00428 (BZG35_12285), as in step 1 of module M00126.
2. Formamidopyrimidine nucleoside triphosphate => 2,5-Diaminopyrimidine nucleoside triphosphate. Reaction R05046 (BZG35_12285), as in step 2 of module M00126.
3. 2,5-Diaminopyrimidine nucleoside triphosphate => 2,5-Diamino-6-(5'-triphosphoryl-3',4'-trihydroxy-2'-oxopentyl)-amino-4-oxopyrimidine. Reaction R05048 (BZG35_12285), as in step 3 of module M00126.
4. 2,5-Diamino-6-(5'-triphosphoryl-3',4'-trihydroxy-2'-oxopentyl)-amino-4-oxopyrimidine => 7,8-Dihydroneopterin 3'-triphosphate. Reaction R04639 (BZG35_12285), as in step 4 of module M00126.
5. 7,8-Dihydroneopterin 3'-triphosphate => 6-Carboxy-5,6,7,8-tetrahydropterin. 7,8-Dihydroneopterin 3'-triphosphate + H2O <=> 6-Carboxy-5,6,7,8-tetrahydropterin + Acetaldehyde + Triphosphate (R09959, EC 4.1.2.50). Catalysed by 6-pyruvoyltetrahydropterin/6-carboxytetrahydropterin synthase: BZG35_15785.
6. 6-Carboxy-5,6,7,8-tetrahydropterin => 7-Carboxy-7-carbaguanine. 6-Carboxy-5,6,7,8-tetrahydropterin <=> 7-Carboxy-7-carbaguanine + Ammonia (R10002, EC 4.3.99.3). Catalysed by 7-carboxy-7-deazaguanine synthase: BZG35_07775.
7. 7-Carboxy-7-carbaguanine => 7-Cyano-7-carbaguanine. 2 ATP + Ammonia + 7-Carboxy-7-carbaguanine <=> 2 AMP + 2 Diphosphate + 7-Cyano-7-carbaguanine (R09978, EC 6.3.4.20). Catalysed by 7-cyano-7-deazaguanine synthase: BZG35_07770.
8. 7-Cyano-7-carbaguanine => 7-Aminomethyl-7-carbaguanine. 7-Aminomethyl-7-carbaguanine + 2 NADP+ <=> 7-Cyano-7-carbaguanine + 2 NADPH + 2 H+ (R07605, EC 1.7.1.13). Catalysed by 7-cyano-7-deazaguanine reductase: BZG35_12525.

## Molybdenum cofactor biosynthesis, GTP => molybdenum cofactor (module M00880, complete in this genome)
1. GTP => (8S)-3',8-Cyclo-7,8-dihydroguanosine 5'-triphosphate. GTP + S-Adenosyl-L-methionine + Reduced acceptor <=> (8S)-3',8-Cyclo-7,8-dihydroguanosine 5'-triphosphate + 5'-Deoxyadenosine + L-Methionine + Acceptor (R09394, EC 4.1.99.22). Catalysed by GTP 3',8-cyclase: BZG35_16825, BZG35_10750.
2. (8S)-3',8-Cyclo-7,8-dihydroguanosine 5'-triphosphate => Precursor Z. (8S)-3',8-Cyclo-7,8-dihydroguanosine 5'-triphosphate + H2O <=> Precursor Z + Diphosphate (R11372, EC 4.6.1.17). Catalysed by cyclic pyranopterin monophosphate synthase: BZG35_10770.
3. Precursor Z => Molybdopterin. Precursor Z + 2 Thiocarboxy-[sulfur-carrier protein] <=> Molybdopterin + 2 Sulfur-carrier protein (R09395, EC 2.8.1.12). Catalysed by molybdopterin synthase catalytic subunit: BZG35_10760.
4. Molybdopterin => Adenylated molybdopterin. ATP + Molybdopterin <=> Diphosphate + Adenylated molybdopterin (R09726, EC 2.7.7.75). Catalysed by molybdopterin adenylyltransferase: BZG35_10765.
5. Adenylated molybdopterin => Molybdoenzyme molybdenum cofactor. Adenylated molybdopterin + Molybdate <=> Molybdoenzyme molybdenum cofactor + AMP + H2O (R09735, EC 2.10.1.1). Catalysed by molybdopterin molybdotransferase: BZG35_16815, BZG35_10775.

## Further reactions
- GTP => 2,5-Diamino-6-(5-phospho-D-ribosylamino)pyrimidin-4(3H)-one. GTP + 4 H2O <=> Formate + 2,5-Diamino-6-(5-phospho-D-ribosylamino)pyrimidin-4(3H)-one + 2 Orthophosphate (R00425, EC 3.5.4.25). Catalysed by 3,4-dihydroxy 2-butanone 4-phosphate synthase / GTP cyclohydrolase II: BZG35_10410.
- 7,8-Dihydroneopterin 3'-triphosphate => 6-Pyruvoyltetrahydropterin. 7,8-Dihydroneopterin 3'-triphosphate <=> 6-Pyruvoyltetrahydropterin + Triphosphate (R04286, EC 4.2.3.12). Catalysed by 6-pyruvoyltetrahydropterin/6-carboxytetrahydropterin synthase: BZG35_15785.
- 7,8-Dihydroneopterin => 7,8-Dihydroxanthopterin. 7,8-Dihydroneopterin + Oxygen <=> 7,8-Dihydroxanthopterin + Formate + Glycolaldehyde (R11037, EC 1.13.11.81). Catalysed by 7,8-dihydroneopterin aldolase/epimerase/oxygenase: BZG35_15790.
- 7,8-Dihydroneopterin <=> 7,8-Dihydromonapterin (R11073, EC 5.1.99.8). Catalysed by 7,8-dihydroneopterin aldolase/epimerase/oxygenase: BZG35_15790.
- 4-(beta-D-Ribofuranosyl)aniline 5'-phosphate + 6-Hydroxymethyl-7,8-dihydropterin diphosphate => N-[(7,8-Dihydropterin-6-yl)methyl]-4-(beta-D-ribofuranosyl)aniline 5'-phosphate. 6-Hydroxymethyl-7,8-dihydropterin diphosphate + 4-(beta-D-Ribofuranosyl)aniline 5'-phosphate <=> N-[(7,8-Dihydropterin-6-yl)methyl]-4-(beta-D-ribofuranosyl)aniline 5'-phosphate + Diphosphate (R10339, EC 2.5.1.105). Catalysed by 7,8-dihydropterin-6-yl-methyl-4-(beta-D-ribofuranosyl)aminobenzene 5'-phosphate synthase: BZG35_04435.
- Dihydrofolate <=> Folate. Dihydrofolate + NAD+ <=> Folate + NADH + H+ (R02235, EC 1.5.1.3). Catalysed by dihydrofolate reductase: BZG35_11185.
- Folate => Tetrahydrofolate. Tetrahydrofolate + 2 NAD+ <=> Folate + 2 NADH + 2 H+ (R00937, EC 1.5.1.3). Catalysed by dihydrofolate reductase: BZG35_11185.
- Tetrahydrofolate <=> THF-L-glutamate. ATP + Tetrahydrofolate + L-Glutamate <=> ADP + Orthophosphate + THF-L-glutamate (R00942, EC 6.3.2.17). Catalysed by dihydrofolate synthase / folylpolyglutamate synthase: BZG35_15950.
- Folate => Tetrahydrofolate. Tetrahydrofolate + 2 NADP+ <=> Folate + 2 NADPH + 2 H+ (R00940, EC 1.5.1.3). Catalysed by dihydrofolate reductase: BZG35_11185.
- Dihydrofolate <=> Folate. Dihydrofolate + NADP+ <=> Folate + NADPH + H+ (R02236, EC 1.5.1.3). Catalysed by dihydrofolate reductase: BZG35_11185.
- Tetrahydrobiopterin => 4a-Hydroxytetrahydrobiopterin. L-Phenylalanine + Tetrahydrobiopterin + Oxygen <=> L-Tyrosine + 4a-Hydroxytetrahydrobiopterin (R07211, EC 1.14.16.1). Catalysed by phenylalanine-4-hydroxylase: BZG35_13330.
- 4a-Hydroxytetrahydrobiopterin => Dihydrobiopterin. 4a-Hydroxytetrahydrobiopterin <=> Dihydrobiopterin + H2O (R04734, EC 4.2.1.96). Catalysed by 4a-hydroxytetrahydrobiopterin dehydratase: BZG35_03595.
- 7,8-Dihydrobiopterin => Tetrahydrobiopterin. Tetrahydrobiopterin + NADP+ <=> 7,8-Dihydrobiopterin + NADPH + H+ (R11765, EC 1.5.1.3). Catalysed by dihydrofolate reductase: BZG35_11185.
- Molybdoenzyme molybdenum cofactor => Guanylyl molybdenum cofactor. Molybdoenzyme molybdenum cofactor + GTP <=> Guanylyl molybdenum cofactor + Diphosphate (R11581, EC 2.7.7.77). Catalysed by molybdenum cofactor guanylyltransferase: BZG35_16830.
- Molybdoenzyme molybdenum cofactor => Cytidylyl molybdenum cofactor. Molybdoenzyme molybdenum cofactor + CTP <=> Cytidylyl molybdenum cofactor + Diphosphate (R11582, EC 2.7.7.76). Catalysed by molybdenum cofactor cytidylyltransferase: BZG35_10800.
- Chorismate => 4-Amino-4-deoxychorismate. Chorismate + L-Glutamine <=> 4-Amino-4-deoxychorismate + L-Glutamate (R01716, EC 2.6.1.85). Catalysed by para-aminobenzoate synthetase component I: BZG35_03235.
- THF-polyglutamate <=> THF-polyglutamate. ATP + THF-polyglutamate(n) + L-Glutamate <=> ADP + Orthophosphate + THF-polyglutamate(n+1) (R04241, EC 6.3.2.17). Catalysed by dihydrofolate synthase / folylpolyglutamate synthase: BZG35_15950.

## Modules complete in this genome
- Tetrahydrofolate biosynthesis, GTP => THF (M00126)
- Molybdenum cofactor biosynthesis, GTP => molybdenum cofactor (M00880)
- PreQ1 biosynthesis, GTP => 7-Aminomethyl-7-deazaguanine (M00988)
